A KEGG organism pathway
Organism: Limosilactobacillus reuteri subsp. reuteri DSM 20016 (Prokaryotes > Bacteria > Bacilli > Limosilactobacillus)
The steps and any description are KEGG's general ones. This genome's genes are matched to them by orthology.

## Reactions
- Carbamoyl phosphate => Carbamate. ATP + Carbamate <=> ADP + Carbamoyl phosphate (R01395, EC 2.7.2.2). Catalysed by carbamate kinase: Lreu_0426.
- Ammonia => L-Glutamine. ATP + L-Glutamate + Ammonia <=> ADP + Orthophosphate + L-Glutamine (R00253, EC 6.3.1.2). Catalysed by glutamine synthetase: Lreu_1202.

The pathway described above: Nitrogen metabolism - Limosilactobacillus reuteri subsp. reuteri DSM 20016
KEGG pathway lre00910
Class: Metabolism > Energy metabolism

The biological process of the nitrogen cycle is a complex interplay among different microorganisms catalyzing different reactions, where nitrogen is found in various oxidation states ranging from +5 in nitrate to -3 in ammonia. The core nitrogen cycle involves four reduction pathways and two oxidation pathways. Nitrogen fixation is the process of reducing atmospheric molecular nitrogen to ammonia, a biologically useful reduced form incorporated into amino acids and other vital compounds. The ability of fixing atmospheric nitrogen by the nitrogenase enzyme complex is present in restricted prokaryotes (diazotrophs). The other reduction pathways are assimilatory nitrate reduction and dissimilatory nitrate reduction both for conversion to ammonia, and denitrification. Denitrification is a respiration in which nitrate or nitrite is reduced as a terminal electron acceptor under low oxygen or anoxic conditions, producing gaseous nitrogen compounds (N2, NO and N2O) to the atmosphere. The two oxidation pathways are nitrification and anaerobic ammonium oxidation (anammox). Nitrification is the oxidation of ammonia (NH3) with oxygen into nitrite followed by the oxidation of nitrite into nitrate. The first step is performed by ammonia-oxidizing microorganisms (e.g., Nitrosomonas and Nitrosococcus) and the second step by nitrite-oxidizing microorganisms (e.g., Nitrobacter). Anammox is a biochemical process of oxidizing ammonium (NH4+) into dinitrogen gas (N2) using nitrite as an electron acceptor. It occurs in the anammoxosome, a membrane bound compartment inside the cytoplasm, of anammox bacteria (e.g., Planctomycetes).
